One subsystem of The Consensus Genome-Scale Metabolic Model of Yeast (hongzhonglu/digital_cell_course), a genome-scale metabolic model of Saccharomyces cerevisiae S288C: 14 reactions and 12 genes.

- H2O + indol-3-ylacetaldehyde + NAD => 2 H+ + indole-3-acetate + NADH in the mitochondrion. aldehyde dehydrogenase (indole-3-acetaldehyde, NAD) (EC 1.2.1.5), encoded by ALD4 [YOR374W].
- H2O + indol-3-ylacetaldehyde + NADP(+) => 2 H+ + indole-3-acetate + NADPH in the mitochondrion. aldehyde dehydrogenase (indole-3-acetaldehyde, NADP) (EC 1.2.1.5), encoded by ALD5 [YER073W] or ALD4 [YOR374W]. PMID 9675847.
- H+ + indole-3-pyruvate => CO2 + indol-3-ylacetaldehyde in the cytoplasm. indole-3-pyruvate decarboxylase (EC 4.1.1.-, 4.1.1.1, 4.1.1.43, 4.1.1.74), encoded by PDC6 [YGR087C] or PDC1 [YLR044C] or PDC5 [YLR134W]. PMID 12902239.
- H2O + indol-3-ylacetaldehyde + NADP(+) => 2 H+ + indole-3-acetate + NADPH in the cytoplasm. aldehyde dehydrogenase (indole-3-acetaldehyde, NADP) (EC 1.2.1.4), encoded by ALD6 [YPL061W].
- H2O + indol-3-ylacetaldehyde + NAD => 2 H+ + indole-3-acetate + NADH in the cytoplasm. Indole-3-acetaldehyde:NAD+ oxidoreductase (EC 1.2.1.3), encoded by HFD1 [YMR110C]. added after new annotation (PR #142)
- L-tryptophan + oxygen => N-formyl-L-kynurenine in the cytoplasm. L-tryptophan:oxygen 2,3-oxidoreductase (decyclizing) (EC 1.13.11.52), encoded by BNA2 [YJR078W]. PMID 12062417.
- H2O + N-formyl-L-kynurenine => formate + H+ + L-kynurenine in the cytoplasm. N-formyl-L-kynurenine amidohydrolase (EC 3.5.1.9), encoded by BNA7 [YDR428C]. PMID 18205391.
- H2O + L-kynurenine => anthranilate + H+ + L-alanine in the cytoplasm. kynureninase (EC 3.7.1.3), encoded by BNA5 [YLR231C]. PMID 12062417.
- H+ + L-kynurenine + NADPH + oxygen => 3-hydroxy-L-kynurenine + H2O + NADP(+) in the cytoplasm. kynurenine 3-monooxygenase (EC 1.14.13.9), encoded by BNA4 [YBL098W]. PMID 12062417.
- 3-hydroxy-L-kynurenine + H2O => 3-hydroxyanthranilate + H+ + L-alanine in the cytoplasm. 3-hydroxy-L-kynurenine hydrolase (EC 3.7.1.3), encoded by BNA5 [YLR231C]. model.S(601,40) curated (PR #222)
- 3-hydroxyanthranilate + oxygen => 2-amino-3-carboxymuconate-6-semialdehyde in the cytoplasm. 3-hydroxyanthranilate 3,4-dioxygenase (EC 1.13.11.6), encoded by BNA1 [YJR025C]. PMID 9539135. KEGG ID curated (PR #220) | model.S(601,42) curated (PR #222)
- 2-amino-3-carboxymuconate-6-semialdehyde => H+ + H2O + quinolinate in the cytoplasm. spontaneous 2-amino-3-carboxymuconate-6-semialdehyde to quinolinate, no gene assigned. PMID 18205391. model.S(601,849) curated (PR #222)
- 2 H+ + NADPH + kynurenic acid => H2O + NADP(+) + quinaldic acid in the cytoplasm. spontaneous kynurenic acid to quinaldic acid, no gene assigned. PMID 18205391. MetaNetX ID curated (PR #220) | KEGG ID curated (PR #220) | model.S(951,848) curated (PR #222) | model.S(955,848) curated (PR #222) | model.S(610,848) curated (PR #222) | model.S(601,848) curated (PR #222)
- H2O + NAD + 5-Hydroxyindoleacetaldehyde <=> 2 H+ + NADH + 5-Hydroxyindoleacetate in the cytoplasm. 5-Hydroxyindoleacetaldehyde:NAD+ oxidoreductase (EC 1.2.1.3), encoded by HFD1 [YMR110C]. added after new annotation (PR #142) | model.S(601,3662) curated (PR #222)

Genes: BNA5, BNA1, ALD4, ALD6, ALD5, PDC6, PDC1, PDC5, BNA4, BNA2, BNA7, HFD1

Subsystem: Tryptophan metabolism